Streptomycin biosynthesis in Ligilactobacillus salivarius
Subsystem of 1624.0 (lanl/friendlyNets), a genome-scale metabolic model of Ligilactobacillus salivarius. It holds 6 reactions and 7 genes.
The model file names no subsystems; reactions are grouped by the subsystem or pathway that their identifiers have in BiGG, VMH, KEGG or MetaCyc, so a group may be only a fragment of its pathway.

reaction | equation | compartment | EC | gene rule | PMID
rxn01675_c0: dTTP:alpha-D-glucose-1-phosphate thymidylyltransferase | Glucose-1-phosphate + TTP => PPi + dTDPglucose | cytosol | 2.7.7.24 | WP_003701104.1 | -
rxn01997_c0: dTDPglucose 4,6-hydro-lyase | dTDPglucose => H2O + dTDP-4-oxo-6-deoxy-D-glucose | cytosol | 4.2.1.46 | WP_003701106.1 | -
rxn02000_c0: dTDP-4-dehydro-6-deoxy-D-glucose 3,5-epimerase | dTDP-4-oxo-6-deoxy-D-glucose <=> dTDP-4-oxo-L-rhamnose | cytosol | 5.1.3.13 | WP_003701105.1 | -
rxn02003_c0: dTDP-6-deoxy-L-mannose:NADP+ 4-oxidoreductase | dTDP-rhamnose + NADP <=> NADPH + H+ + dTDP-4-oxo-L-rhamnose | cytosol | 1.1.1.133 | WP_003701112.1 or WP_003701107.1 | -
rxn00883_c0: 1D-myo-Inositol 3-phosphate phosphohydrolase | Inositol 3-phosphate + H2O => Phosphate + L-Inositol | cytosol | 3.1.3.25 | WP_003700019.1 | -
rxn00216_c0: ATP:D-glucose 6-phosphotransferase | ATP + D-Glucose => ADP + H+ + D-glucose-6-phosphate | cytosol | 2.7.1.1, 2.7.1.2 | WP_003699875.1 | -